Th17_SpecificModel_matlab (HelikarLab/COMO): Peptide metabolism (part 2 of 2)
Organism: Homo sapiens
242 reactions.

- Glycyl-Lysyl-Cysteine + 2 H2O <-> L-Cysteine + Glycine + L-Lysine in the cytoplasm. Metabolism (Formation/Degradation) of GlyLysCys, no gene assigned.
- 2 H2O + Histidyl-Cystyl-Cysteine <-> 2 L-Cysteine + L-Histidine in the cytoplasm. Metabolism (Formation/Degradation) of HisCysCys, no gene assigned.
- 2 H2O + Lysyl-Cysteinyl-Histidine <-> L-Cysteine + L-Histidine + L-Lysine in the cytoplasm. Metabolism (Formation/Degradation) of LysCysHis, no gene assigned.
- H2O + Prolyl-Cysteine <-> L-Cysteine + L-Proline in the cytoplasm. Metabolism (Formation/Degradation) of ProCys, no gene assigned.
- 2 H2O + Tyrosyl-Cysteinyl-Glycine <-> L-Cysteine + Glycine + L-Tyrosine in the cytoplasm. Metabolism (Formation/Degradation) of TyrCysGly, no gene assigned.
- 2 H2O + Tyrosyl-Cysteinyl-Threonine <-> L-Cysteine + L-Threonine + L-Tyrosine in the cytoplasm. Metabolism (Formation/Degradation) of TyrCysThr, no gene assigned.
- Glutamyl-Threonyl-Lysine + 2 H2O <-> L-Glutamate + L-Lysine + L-Threonine in the cytoplasm. Metabolism (Formation/Degradation) of GluThrLys, no gene assigned.
- Glutaminyl-Prolyl-Glutamate + 2 H2O <-> L-Glutamine + L-Glutamate + L-Proline in the cytoplasm. Metabolism (Formation/Degradation) of GlnProGlu, no gene assigned.
- Glutaminyl-Histidyl-Histidine + 2 H2O <-> L-Glutamine + 2 L-Histidine in the cytoplasm. Metabolism (Formation/Degradation) of GlnHisHis, no gene assigned.
- Glutaminyl-Histidyl-Lysine + 2 H2O <-> L-Glutamine + L-Histidine + L-Lysine in the cytoplasm. Metabolism (Formation/Degradation) of GlnHisLys, no gene assigned.
- Glutaminyl-Lysyl-Lysine + 2 H2O <-> L-Glutamine + 2 L-Lysine in the cytoplasm. Metabolism (Formation/Degradation) of GlnLysLys, no gene assigned.
- Glutaminyl-Lysyl-Tryptophan + 2 H2O <-> L-Glutamine + L-Lysine + L-Tryptophan in the cytoplasm. Metabolism (Formation/Degradation) of GlnLysTrp, no gene assigned.
- Glutaminyl-Tryptophanyl-Glutamate + 2 H2O <-> L-Glutamine + L-Glutamate + L-Tryptophan in the cytoplasm. Metabolism (Formation/Degradation) of GlnTrpGlu, no gene assigned.
- Glutaminyl-Tyrosyl-Leucine + 2 H2O <-> L-Glutamine + L-Leucine + L-Tyrosine in the cytoplasm. Metabolism (Formation/Degradation) of GlntyrLeu, no gene assigned.
- 2 H2O + Histidyl-Glutamyl-Glutamine <-> L-Glutamine + L-Glutamate + L-Histidine in the cytoplasm. Metabolism (Formation/Degradation) of HisGluGln, no gene assigned.
- 2 H2O + Histidyl-Methionyl-Glutamine <-> L-Glutamine + L-Histidine + L-Methionine in the cytoplasm. Metabolism (Formation/Degradation) of HisMetGln, no gene assigned.
- 2 H2O + Isolecyl-Glutaminyl-Glutamate <-> L-Glutamine + L-Glutamate + L-Isoleucine in the cytoplasm. Metabolism (Formation/Degradation) of IleGlnGlu, no gene assigned.
- 2 H2O + Lysyl-Glutaminyl-Phenylalanine <-> L-Glutamine + L-Lysine + L-Phenylalanine in the cytoplasm. Metabolism (Formation/Degradation) of LysGlnPhe, no gene assigned.
- 2 H2O + Methionyl-Glutaminyl-Tyrosine <-> L-Glutamine + L-Methionine + L-Tyrosine in the cytoplasm. Metabolism (Formation/Degradation) of MetGlntyr, no gene assigned.
- 2 H2O + Phenylalanyl-Glutaminyl-Phenylalanine <-> L-Glutamine + 2 L-Phenylalanine in the cytoplasm. Metabolism (Formation/Degradation) of PheGlnPhe, no gene assigned.
- 2 H2O + Phenylalanyl-Tyrosinyl-Glutamine <-> L-Glutamine + L-Phenylalanine + L-Tyrosine in the cytoplasm. Metabolism (Formation/Degradation) of PhetyrGln, no gene assigned.
- 2 H2O + Prolyl-Glutaminyl-Proline <-> L-Glutamine + 2 L-Proline in the cytoplasm. Metabolism (Formation/Degradation) of ProGlnPro, no gene assigned.
- 2 H2O + Prolyl-Valyl-Glutamine <-> L-Glutamine + L-Proline + L-Valine in the cytoplasm. Metabolism (Formation/Degradation) of ProValGln, no gene assigned.
- 2 H2O + Threonyl-Glutaminyl-Glutamate <-> L-Glutamine + L-Glutamate + L-Threonine in the cytoplasm. Metabolism (Formation/Degradation) of ThrGlnGlu, no gene assigned.
- 2 H2O + Threonyl-Glutaminyl-Tyrosine <-> L-Glutamine + L-Threonine + L-Tyrosine in the cytoplasm. Metabolism (Formation/Degradation) of ThrGlntyr, no gene assigned.
- 2 H2O + Tryptophanyl-Glutaminyl-Glutamine <-> 2 L-Glutamine + L-Tryptophan in the cytoplasm. Metabolism (Formation/Degradation) of TrpGlnGln, no gene assigned.
- 2 H2O + Tryptophanyl-Tyrosyl-Glutamine <-> L-Glutamine + L-Tryptophan + L-Tyrosine in the cytoplasm. Metabolism (Formation/Degradation) of TrptyrGln, no gene assigned.
- 2 H2O + Histidyl-Tryptophanyl-Histidine <-> 2 L-Histidine + L-Tryptophan in the cytoplasm. Metabolism (Formation/Degradation) of HisTrpHis, no gene assigned.
- Glutamyl-Methioninyl-Histidine + 2 H2O <-> L-Glutamate + L-Histidine + L-Methionine in the cytoplasm. Metabolism (Formation/Degradation) of GluMetHis, no gene assigned.
- Glutamyl-Glutamate + H2O <-> 2 L-Glutamate in the cytoplasm. Metabolism (Formation/Degradation) of GluGlu, no gene assigned.
- Glutamyl-Isoleucyl-Lysine + 2 H2O <-> L-Glutamate + L-Isoleucine + L-Lysine in the cytoplasm. Metabolism (Formation/Degradation) of GluIleLys, no gene assigned.
- Glutamyl-Leucine + H2O <-> L-Glutamate + L-Leucine in the cytoplasm. Metabolism (Formation/Degradation) of GluLeu, no gene assigned.
- Glutamyl-Methionine + H2O <-> L-Glutamate + L-Methionine in the cytoplasm. Metabolism (Formation/Degradation) of GluMet, no gene assigned.
- Glutamyl-Threonine + H2O <-> L-Glutamate + L-Threonine in the cytoplasm. Metabolism (Formation/Degradation) of GluThr, no gene assigned.
- H2O + Histidyl-Glutamate <-> L-Glutamate + L-Histidine in the cytoplasm. Metabolism (Formation/Degradation) of HisGlu, no gene assigned.
- 2 H2O + Histidyl-Lysyl-Glutamate <-> L-Glutamate + L-Histidine + L-Lysine in the cytoplasm. Metabolism (Formation/Degradation) of HisLysGlu, no gene assigned.
- 2 H2O + Lysyl-Glutamyl-Glutamate <-> 2 L-Glutamate + L-Lysine in the cytoplasm. Metabolism (Formation/Degradation) of LysGluGlu, no gene assigned.
- 2 H2O + Prolyl-Glutamatsyl-Lysine <-> L-Glutamate + L-Lysine + L-Proline in the cytoplasm. Metabolism (Formation/Degradation) of ProGluLys, no gene assigned.
- 2 H2O + Seryl-Glycyl-Glutamate <-> L-Glutamate + Glycine + L-Serine in the cytoplasm. Metabolism (Formation/Degradation) of SerGlyGlu, no gene assigned.
- 2 H2O + Tryptophanyl-Glutamyl-Glycine <-> L-Glutamate + Glycine + L-Tryptophan in the cytoplasm. Metabolism (Formation/Degradation) of TrpGluGly, no gene assigned.
- 2 H2O + Tryptophanyl-Glutamyl-Leucine <-> L-Glutamate + L-Leucine + L-Tryptophan in the cytoplasm. Metabolism (Formation/Degradation) of TrpGluLeu, no gene assigned.
- 2 H2O + Tryptophanyl-Glutamyl-Proline <-> L-Glutamate + L-Proline + L-Tryptophan in the cytoplasm. Metabolism (Formation/Degradation) of TrpGluPro, no gene assigned.
- 2 H2O + Tryptophanyl-Glutamyl-Tyrosine <-> L-Glutamate + L-Tryptophan + L-Tyrosine in the cytoplasm. Metabolism (Formation/Degradation) of TrpGlutyr, no gene assigned.
- 2 H2O + Tryptophanyl-Threonyl-Glutamate <-> L-Glutamate + L-Threonine + L-Tryptophan in the cytoplasm. Metabolism (Formation/Degradation) of TrpThrGlu, no gene assigned.
- H2O + Tyrosyl-Glutamate <-> L-Glutamate + L-Tyrosine in the cytoplasm. Metabolism (Formation/Degradation) of TyrGlu, no gene assigned.
- Glycyl-Tyrosyl-Lysine + 2 H2O <-> Glycine + L-Lysine + L-Tyrosine in the cytoplasm. Metabolism (Formation/Degradation) of GlytyrLys, no gene assigned.
- Glycyl-Histidyl-Lysine + 2 H2O <-> Glycine + L-Histidine + L-Lysine in the cytoplasm. Metabolism (Formation/Degradation) of GlyHisLys, no gene assigned.
- Glycyl-Lysyl-Phenylalanine + 2 H2O <-> Glycine + L-Lysine + L-Phenylalanine in the cytoplasm. Metabolism (Formation/Degradation) of GlyLysPhe, no gene assigned.
- Glycyl-Valyl-Histidine + 2 H2O <-> Glycine + L-Histidine + L-Valine in the cytoplasm. Metabolism (Formation/Degradation) of GlyValHis, no gene assigned.
- 2 H2O + Histidyl-Lysyl-Lysine <-> Glycine + L-Histidine + L-Lysine in the cytoplasm. Metabolism (Formation/Degradation) of HisGlyLys, no gene assigned.
- 2 H2O + Tryptophanyl-Glycyl-Valine <-> Glycine + L-Tryptophan + L-Valine in the cytoplasm. Metabolism (Formation/Degradation) of TrpGlyVal, no gene assigned.
- 2 H2O + Isolecyl-Tryptophanyl-Tyrosine <-> L-Isoleucine + L-Tryptophan + L-Tyrosine in the cytoplasm. Metabolism (Formation/Degradation) of IleTrptyr, no gene assigned.
- 2 H2O + Histidyl-Lysyl-Isoleucine <-> L-Histidine + L-Isoleucine + L-Lysine in the cytoplasm. Metabolism (Formation/Degradation) of HisLysIle, no gene assigned.
- 2 H2O + Histidyl-Histidyl-Lysine <-> 2 L-Histidine + L-Lysine in the cytoplasm. Metabolism (Formation/Degradation) of HisHisLys, no gene assigned.
- 2 H2O + Histidyl-Lysyl-Threonine <-> L-Histidine + L-Lysine + L-Threonine in the cytoplasm. Metabolism (Formation/Degradation) of HisLysThr, no gene assigned.
- 2 H2O + Histidyl-Lysyl-Valine <-> L-Histidine + L-Lysine + L-Valine in the cytoplasm. Metabolism (Formation/Degradation) of HisLysVal, no gene assigned.
- H2O + Histidyl-Methionine <-> L-Histidine + L-Methionine in the cytoplasm. Metabolism (Formation/Degradation) of HisMet, no gene assigned.
- 2 H2O + Histidyl-Prolyl-Lysine <-> L-Histidine + L-Lysine + L-Proline in the cytoplasm. Metabolism (Formation/Degradation) of HisProLys, no gene assigned.
- 2 H2O + Methionyl-Histidyl-Lysine <-> L-Histidine + L-Lysine + L-Methionine in the cytoplasm. Metabolism (Formation/Degradation) of MetHisLys, no gene assigned.
- 2 H2O + Phenylalanyl-Leucyl-Histidine <-> L-Histidine + L-Leucine + L-Phenylalanine in the cytoplasm. Metabolism (Formation/Degradation) of PheLeuHis, no gene assigned.
- H2O + Prolyl-Histidine <-> L-Histidine + L-Proline in the cytoplasm. Metabolism (Formation/Degradation) of ProHis, no gene assigned.
- 2 H2O + Prolyl-Histidyl-Tyrosine <-> H+ + L-Histidine + L-Proline + L-Tyrosine in the cytoplasm. Metabolism (Formation/Degradation) of ProHistyr, no gene assigned.
- 2 H2O + Seryl-Lysyl-Histidine <-> L-Histidine + L-Lysine + L-Serine in the cytoplasm. Metabolism (Formation/Degradation) of SerLysHis, no gene assigned.
- 2 H2O + Seryl-Tryptophanyl-Histidine <-> L-Histidine + L-Serine + L-Tryptophan in the cytoplasm. Metabolism (Formation/Degradation) of SerTrpHis, no gene assigned.
- 2 H2O + Threonyl-Histidinyl-Histidine <-> 2 L-Histidine + L-Threonine in the cytoplasm. Metabolism (Formation/Degradation) of ThrHisHis, no gene assigned.
- 2 H2O + Tryptophanyl-Histidyl-Methionine <-> L-Histidine + L-Methionine + L-Tryptophan in the cytoplasm. Metabolism (Formation/Degradation) of TrpHisMet, no gene assigned.
- 2 H2O + Methionyl-Methionyl-Isoleucine <-> L-Isoleucine + 2 L-Methionine in the cytoplasm. Metabolism (Formation/Degradation) of MetMetIle, no gene assigned.
- 2 H2O + Isolecyl-Prolyl-Lysine <-> L-Isoleucine + L-Lysine + L-Proline in the cytoplasm. Metabolism (Formation/Degradation) of IleProLys, no gene assigned.
- 2 H2O + Lysyl-Phenylalanyl-Isoleucine <-> L-Isoleucine + L-Lysine + L-Phenylalanine in the cytoplasm. Metabolism (Formation/Degradation) of LysPheIle, no gene assigned.
- 2 H2O + Lysyl-Tyrosyl-Isoleucine <-> L-Isoleucine + L-Lysine + L-Tyrosine in the cytoplasm. Metabolism (Formation/Degradation) of LystyrIle, no gene assigned.
- 2 H2O + Tryptophanyl-Isoleucyl-Lysine <-> L-Isoleucine + L-Lysine + L-Tryptophan in the cytoplasm. Metabolism (Formation/Degradation) of TrpIleLys, no gene assigned.
- 2 H2O + Tryptophanyl-Isoleucyl-Tryptophan <-> L-Isoleucine + 2 L-Tryptophan in the cytoplasm. Metabolism (Formation/Degradation) of TrpIleTrp, no gene assigned.
- 2 H2O + Tryptophanyl-Threonyl-Isoleucine <-> L-Isoleucine + L-Threonine + L-Tryptophan in the cytoplasm. Metabolism (Formation/Degradation) of TrpThrIle, no gene assigned.
- 2 H2O + Phenylalanyl-Phenylalaninyl-Threonine <-> 2 L-Phenylalanine + L-Threonine in the cytoplasm. Metabolism (Formation/Degradation) of PhePheThr, no gene assigned.
- 2 H2O + Lysyl-Valyl-Phenylalanine <-> L-Lysine + L-Phenylalanine + L-Valine in the cytoplasm. Metabolism (Formation/Degradation) of LysValPhe, no gene assigned.
- 2 H2O + Lysyl-Lysyl-Lysine <-> 3 L-Lysine in the cytoplasm. Metabolism (Formation/Degradation) of LysLysLys, no gene assigned.
- 2 H2O + Lysyl-Valyl-Tryptophan <-> L-Lysine + L-Tryptophan + L-Valine in the cytoplasm. Metabolism (Formation/Degradation) of LysValTrp, no gene assigned.
- 2 H2O + Phenylalanyl-Lysyl-Proline <-> L-Lysine + L-Phenylalanine + L-Proline in the cytoplasm. Metabolism (Formation/Degradation) of PheLysPro, no gene assigned.
- 2 H2O + Phenylalanyl-Threonyl-Lysine <-> L-Lysine + L-Phenylalanine + L-Threonine in the cytoplasm. Metabolism (Formation/Degradation) of PheThrLys, no gene assigned.
- 2 H2O + Phenylalanyl-Tyrosinyl-Lysine <-> L-Lysine + L-Phenylalanine + L-Tyrosine in the cytoplasm. Metabolism (Formation/Degradation) of PhetyrLys, no gene assigned.
- 2 H2O + Prolyl-Lysyl-Proline <-> L-Lysine + 2 L-Proline in the cytoplasm. Metabolism (Formation/Degradation) of ProLysPro, no gene assigned.
- 2 H2O + Prolyl-Tryptophanyl-Lysine <-> L-Lysine + L-Proline + L-Tryptophan in the cytoplasm. Metabolism (Formation/Degradation) of ProTrpLys, no gene assigned.
- 2 H2O + Seryl-Phenylalanyl-Lysine <-> L-Lysine + L-Phenylalanine + L-Serine in the cytoplasm. Metabolism (Formation/Degradation) of SerPheLys, no gene assigned.
- H2O + Tryptophanyl-Lysine <-> L-Lysine + L-Tryptophan in the cytoplasm. Metabolism (Formation/Degradation) of TrpLys, no gene assigned.
- 2 H2O + Valyl-Lysyl-Tyrosine <-> L-Lysine + L-Tyrosine + L-Valine in the cytoplasm. Metabolism (Formation/Degradation) of ValLystyr, no gene assigned.
- 2 H2O + Leucyl-Tyrosyl-Tyrosine <-> L-Leucine + 2 L-Tyrosine in the cytoplasm. Metabolism (Formation/Degradation) of Leutyrtyr, no gene assigned.
- 2 H2O + Leucyl-Leucyl-Tryptophan <-> 2 L-Leucine + L-Tryptophan in the cytoplasm. Metabolism (Formation/Degradation) of LeuLeuTrp, no gene assigned.
- H2O + Leucyl-Proline <-> L-Leucine + L-Proline in the cytoplasm. Metabolism (Formation/Degradation) of LeuPro, no gene assigned.
- 2 H2O + Leucyl-Seryl-Tryptophan <-> L-Leucine + L-Serine + L-Tryptophan in the cytoplasm. Metabolism (Formation/Degradation) of LeuSerTrp, no gene assigned.
- H2O + Leucyl-Tryptophan <-> L-Leucine + L-Tryptophan in the cytoplasm. Metabolism (Formation/Degradation) of LeuTrp, no gene assigned.
- H2O + Leucyl-Valine <-> L-Leucine + L-Valine in the cytoplasm. Metabolism (Formation/Degradation) of LeuVal, no gene assigned.
- H2O + Phenylalanyl-Leucine <-> L-Leucine + L-Phenylalanine in the cytoplasm. Metabolism (Formation/Degradation) of PheLeu, no gene assigned.
- 2 H2O + Phenylalanyl-Tryptophanyl-Leucine <-> L-Leucine + L-Phenylalanine + L-Tryptophan in the cytoplasm. Metabolism (Formation/Degradation) of PheTrpLeu, no gene assigned.
- 2 H2O + Tryptophanyl-Leucyl-Valine <-> L-Leucine + L-Tryptophan + L-Valine in the cytoplasm. Metabolism (Formation/Degradation) of TrpLeuVal, no gene assigned.
- 2 H2O + Tryptophanyl-Prolyl-Leucine <-> L-Leucine + L-Proline + L-Tryptophan in the cytoplasm. Metabolism (Formation/Degradation) of TrpProLeu, no gene assigned.
- 2 H2O + Valyl-Leucyl-Phenylalanine <-> L-Leucine + L-Phenylalanine + L-Valine in the cytoplasm. Metabolism (Formation/Degradation) of ValLeuPhe, no gene assigned.
- 2 H2O + Methionyl-Tryptophanyl-Phenylalanine <-> L-Methionine + L-Phenylalanine + L-Tryptophan in the cytoplasm. Metabolism (Formation/Degradation) of MetTrpPhe, no gene assigned.
- 2 H2O + Threonyl-Tyrosyl-Methionine <-> L-Methionine + L-Threonine + L-Tyrosine in the cytoplasm. Metabolism (Formation/Degradation) of ThrtyrMet, no gene assigned.
- 2 H2O + Tryptophanyl-Methionyl-Valine <-> L-Methionine + L-Tryptophan + L-Valine in the cytoplasm. Metabolism (Formation/Degradation) of TrpMetVal, no gene assigned.
- 2 H2O + Tyrosyl-Valyl-Methionine <-> L-Methionine + L-Tyrosine + L-Valine in the cytoplasm. Metabolism (Formation/Degradation) of TyrValMet, no gene assigned.
- H2O + Phenylalanyl-Tyrosine <-> L-Phenylalanine + L-Tyrosine in the cytoplasm. Metabolism (Formation/Degradation) of Phetyr, no gene assigned.
- H2O + Phenylalanyl-Phenylalanine <-> 2 L-Phenylalanine in the cytoplasm. Metabolism (Formation/Degradation) of PhePhe, no gene assigned.
- 2 H2O + Phenylalanyl-Seryl-Tryptophan <-> L-Phenylalanine + L-Serine + L-Tryptophan in the cytoplasm. Metabolism (Formation/Degradation) of PheSerTrp, no gene assigned.
- H2O + Prolyl-Phenylalanine <-> L-Phenylalanine + L-Proline in the cytoplasm. Metabolism (Formation/Degradation) of ProPhe, no gene assigned.
- H2O + Tryptophanyl-Phenylalanine <-> L-Phenylalanine + L-Tryptophan in the cytoplasm. Metabolism (Formation/Degradation) of TrpPhe, no gene assigned.
- 2 H2O + Tyrosyl-Phenylalanyl-Tyrosine <-> L-Phenylalanine + 2 L-Tyrosine in the cytoplasm. Metabolism (Formation/Degradation) of TyrPhetyr, no gene assigned.
- 2 H2O + Tyrosyl-Tryptophanyl-Phenylalanine <-> L-Phenylalanine + L-Tryptophan + L-Tyrosine in the cytoplasm. Metabolism (Formation/Degradation) of TyrTrpPhe, no gene assigned.
- 2 H2O + Valyl-Tryptophanyl-Phenylalanine <-> L-Phenylalanine + L-Tryptophan + L-Valine in the cytoplasm. Metabolism (Formation/Degradation) of ValTrpPhe, no gene assigned.
- 2 H2O + Prolyl-Tryptophanyl-Threonine <-> L-Proline + L-Threonine + L-Tryptophan in the cytoplasm. Metabolism (Formation/Degradation) of ProTrpThr, no gene assigned.
- 2 H2O + Prolyl-Prolyl-Proline <-> 3 L-Proline in the cytoplasm. Metabolism (Formation/Degradation) of ProProPro, no gene assigned.
- 2 H2O + Tryptophanyl-Prolyl-Valine <-> L-Proline + L-Tryptophan + L-Valine in the cytoplasm. Metabolism (Formation/Degradation) of TrpProVal, no gene assigned.
- 2 H2O + Valyl-Prolyl-Tryptophan <-> L-Proline + L-Tryptophan + L-Valine in the cytoplasm. Metabolism (Formation/Degradation) of ValProTrp, no gene assigned.
- Glycylleucine + L-Tryptophan <-> H2O + Tryptophanyl-Glycyl-Leucine in the cytoplasm. Metabolism (Formation/Degradation) of TrpGlyLeu, no gene assigned.
- Glycyl-Phenylalanine + L-Tryptophan <-> H2O + Tryptophanyl-Glycyl-Phenylalanine in the cytoplasm. Metabolism (Formation/Degradation) of TrpGlyPhe, no gene assigned.
- L-Prolinylglycine + L-Tryptophan <-> H2O + H+ + Tryptophanyl-Prolyl-Glycine in the cytoplasm. Metabolism (Formation/Degradation) of TrpProGly, no gene assigned.
- 2 H2O + Tryptophanyl-Seryl-Tyrosine <-> L-Serine + L-Tryptophan + L-Tyrosine in the cytoplasm. Metabolism (Formation/Degradation) of TrpSertyr, no gene assigned.
- 2 H2O + Tryptophanyl-Threonyl-Tyrosine <-> L-Threonine + L-Tryptophan + L-Tyrosine in the cytoplasm. Metabolism (Formation/Degradation) of TrpThrtyr, no gene assigned.
- H2O + Tyrosyl-Threonine <-> L-Threonine + L-Tyrosine in the cytoplasm. Metabolism (Formation/Degradation) of TyrThr, no gene assigned.
- 2 H2O + Tryptophanyl-Tyrosyl-Tyrosine <-> L-Tryptophan + 2 L-Tyrosine in the cytoplasm. Metabolism (Formation/Degradation) of Trptyrtyr, no gene assigned.
- 2 H2O + Valyl-Tryptophanyl-Valine <-> L-Tryptophan + 2 L-Valine in the cytoplasm. Metabolism (Formation/Degradation) of ValTrpVal, no gene assigned.
- H2O + Valyl-Valine <-> 2 L-Valine in the cytoplasm. Metabolism (Formation/Degradation) of ValVal, no gene assigned.
- H2O + Tyrosyl-Tyrosine <-> 2 L-Tyrosine in the cytoplasm. Metabolism (Formation/Degradation) of Tyrtyr, no gene assigned.